AGORA2 Enterococcus faecalis RM4679: Vitamin B2 metabolism
Organism: Enterococcus faecalis RM4679
6 reactions and 6 genes.

1. Ferroxidase, EC 1.16.3.1
   4 Fe2+ + 4 H+ + O2 => 4 Fe3+ + 2 H2O  (cytosol)
   Genes: UCO_RS19295

2. GTP diphosphokinase, EC 2.7.6.5
   ATP + GTP => AMP + Guanosine 3-diphosphate 5-triphosphate + H+  (cytosol)
   Genes: UCO_RS14100 or UCO_RS16715

3. 5-Nucleotidase (dTMP), EC 3.1.3.35, 3.1.3.5, 3.1.3.89
   H2O + NMN => phosphate + N-Ribosylnicotinamide  (cytosol)
   Genes: UCO_RS04565

4. pyrimidine phosphatase, EC 3.1.3.-
   5-Amino-6-(5-phosphoribitylamino)uracil + H2O => 4-(1-D-Ribitylamino)-5-aminouracil + phosphate  (cytosol)
   Genes: 1158625.3.1123.peg

5. Riboflavin Kinase, EC 2.7.1.26
   ATP + Riboflavin => ADP + FMN + H+  (cytosol)
   Genes: 1158625.3.1400_17_19.peg

6. FMN Adenylyltransferase, EC 2.7.7.2
   ATP + FMN + H+ => FAD + Diphosphate  (cytosol)
   Genes: 1158625.3.1400_17_19.peg